One subsystem of AGORA2 Staphylococcus aureus M0391, a genome-scale metabolic model of Staphylococcus aureus M0391, version 2.01: 5 reactions and 3 genes.

1. beta-fructofuranosidase, EC 3.2.1.26
   H2O + Sucrose 6-phosphate → D-Fructose + D-Glucose 6-phosphate  (cytosol)

2. Alpha-Glucosidase, EC 3.2.1.20
   H2O + Maltose → 2 D-glucose  (cytosol)
   Genes: SYW_RS14270

3. maltose-6-phosphate hydrolase, EC 3.2.1.122
   H2O + Maltose 6-phosphate → D-Glucose 6-phosphate + D-glucose  (cytosol)

4. maltose O-acetyltransferase, EC 2.3.1.79
   Acetyl-CoA + Maltose ⇌ Acetyl-maltose + CoA  (cytosol)
   Genes: SYW_RS06035

5. trehalose-6-phosphate hydrolase, EC 3.2.1.93
   H2O + alpha,alpha-Trehalose 6-phosphate → D-Glucose 6-phosphate + D-glucose  (cytosol)
   Genes: SYW_RS08955

Subsystem: Starch and sucrose metabolism